One subsystem of blankName (saracardoso/Metabolic_Models), a genome-scale metabolic model of Homo sapiens: 32 reactions and 31 genes.

- 2 chitin-component + H2O => chitobiose in the extracellular. MAR03986, encoded by CHIT1 or CHIA. PMID 17267599. MetaNetX MNXR105461. Closed in the default model.
- chitobiose + H2O => 2 N-acetylglucosamine in the lysosome. MAR03988 (EC 3.2.1.52), encoded by HEXB or HEXD or HEXA. PMID 10481922, 2423070, 6219664, 758959. KEGG R00022; MetaNetX MNXR100746, MNXR95628.
- H+ + UDP-glucuronate => CO2 + UDP-xylose in the endoplasmic reticulum. MAR04124 (EC 4.1.1.35), encoded by UXS1. PMID 11877387. KEGG R01384; MetaNetX MNXR105068.
- ATP + glucosamine => ADP + glucosamine-6-phosphate + H+ in the cytosol. MAR04494 (EC 2.7.1.1), encoded by GCK or HKDC1 or HK1 or HK2 or HK3. PMID 16906315, 7061426, 7150652, 8717435. KEGG R01961; MetaNetX MNXR100613. Closed in the default model.
- glucosamine-6-phosphate + H2O => fructose-6-phosphate + H+ + NH3 in the cytosol. MAR04299 (EC 3.5.99.6), encoded by GNPDA1 or GNPDA2. PMID 10481053, 12965206, 14484386, 7577655. KEGG R00765; MetaNetX MNXR99905.
- fructose-6-phosphate + glutamine => glucosamine-6-phosphate + glutamate in the cytosol. MAR04300 (EC 2.6.1.16), encoded by GFPT2 or GFPT1. PMID 10806197, 1247594. KEGG R00768; MetaNetX MNXR100107, MNXR106675. Closed in the default model.
- acetyl-CoA + glucosamine-6-phosphate => CoA + H+ + N-acetylglucosamine-6-phosphate in the cytosol. MAR04628 (EC 2.3.1.4), encoded by GNPNAT1. PMID 10777580, 13428743, 2390284. Rhea 10293, 10292; KEGG R02058; MetaNetX MNXR95248.
- H2O + N-acetylglucosamine-6-phosphate => acetate + glucosamine-6-phosphate in the cytosol. MAR04629 (EC 3.5.1.25), encoded by AMDHD2 or CEMP1. KEGG R02059; MetaNetX MNXR95528.
- N-acetylglucosamine-6-phosphate => N-acetylglucosamine-1-phosphate in the cytosol. MAR04631 (EC 5.4.2.3), encoded by PGM3. PMID 11004509, 1149741. KEGG R02086; MetaNetX MNXR95250.
- H+ + N-acetylglucosamine-1-phosphate + UTP => PPi + UDP-N-acetylglucosamine in the cytosol. MAR04158 (EC 2.7.7.23), encoded by UAP1 or UAP1L1. PMID 6303311. KEGG R00415; MetaNetX MNXR105033.
- H2O + UDP-N-acetylglucosamine => H+ + N-acetyl-D-mannosamine + UDP in the cytosol. MAR04526 (EC 5.1.3.14), encoded by GNE. PMID 10431835, 15748884, 3740419, 4337336, 5063602, 5417402, 9305887, 9305888. KEGG R00414; MetaNetX MNXR105025. Closed in the default model.
- N-acetyl-D-mannosamine <=> N-acetylglucosamine in the cytosol. MAR04527 (EC 5.1.3.8), encoded by RENBP. PMID 10502668, 11098137, 3977862, 3995085, 6303311, 9990133. KEGG R01207; MetaNetX MNXR95247.
- ATP + N-acetylglucosamine => ADP + H+ + N-acetylglucosamine-6-phosphate in the cytosol. MAR04524 (EC 2.7.1.59), encoded by NAGK. PMID 10824116, 9523722. KEGG R01201; MetaNetX MNXR95249.
- ATP + N-acetyl-D-mannosamine => ADP + H+ + N-acetylmannosamine-6-phosphate in the cytosol. MAR04528 (EC 2.7.1.60), encoded by GNE. PMID 10431835, 6303311. KEGG R02705; MetaNetX MNXR95805. Closed in the default model.
- H2O + N-acetylmannosamine-6-phosphate + PEP => N-acetylneuraminate-9-phosphate + Pi in the cytosol. MAR04529 (EC 2.5.1.56, 2.5.1.57), encoded by NANS. PMID 10749855, 11886839, 3977862, 6093772. KEGG R04435; MetaNetX MNXR108888, MNXR95288. Closed in the default model.
- H2O + N-acetylneuraminate-9-phosphate => N-acetylneuraminate + Pi in the cytosol. MAR04530 (EC 3.1.3.29), encoded by NANP. PMID 16237198, 6093772, 6651781. KEGG R01805; MetaNetX MNXR107181, MNXR95290. Closed in the default model.
- H+ + N-acetylneuraminate + NADH + O2 => H2O + NAD+ + neungc in the cytosol. MAR04531 (EC 1.14.18.2), no gene assigned. PMID 11522391, 12192086. KEGG R01803; MetaNetX MNXR105335, MNXR107180.
- CMP-neuNGc + PPi <=> CTP + neungc in the cytosol. MAR04532 (EC 2.7.7.43), encoded by CMAS. PMID 1577759, 422125, 4288894, 4803836, 9689047. KEGG R04215; MetaNetX MNXR105365, MNXR108739.
- CTP + N-acetylneuraminate => CMP-N-acetylneuraminate + PPi in the cytosol. MAR08377 (EC 2.7.7.43), encoded by CMAS. KEGG R01117; MetaNetX MNXR95295.
- N-acetyl-D-mannosamine + pyruvate <=> N-acetylneuraminate in the cytosol. MAR08373, encoded by NPL. Rhea 23299, 23296; KEGG R01811; MetaNetX MNXR95296.
- H2O + UDP-N-acetylglucosamine => H+ + N-acetyl-D-mannosamine + UDP in the endoplasmic reticulum. MAR04525 (EC 5.1.3.14), encoded by GNE. PMID 10431835, 15748884, 3740419, 4337336, 5063602, 5417402, 9305887, 9305888. KEGG R00414; MetaNetX MNXR105025. Closed in the default model.
- CMP-neuNGc + H2O + NAD+ => CMP-N-acetylneuraminate + H+ + NADH + O2 in the cytosol. MAR04533 (EC 1.14.18.2), no gene assigned. PMID 11211935, 2249689, 8112313. KEGG R01115; MetaNetX MNXR105317, MNXR106831. Closed in the default model.
- CMP-neuNGc + H2O + NADP+ => CMP-N-acetylneuraminate + H+ + NADPH + O2 in the cytosol. MAR04534 (EC 1.14.18.2), no gene assigned. PMID 10052592, 1964451, 2249689. KEGG R01116; MetaNetX MNXR105318.
- CMP-N-acetylneuraminate + PPi <=> CTP + N-acetylneuraminate in the nucleus. MAR04536 (EC 2.7.7.43), encoded by CMAS. PMID 6084482, 9689047. KEGG R01117; MetaNetX MNXR95295.
- ATP + N-acetylgalactosamine => ADP + H+ + N-acetylgalactosamine-1-phosphate in the cytosol. MAR08366, no gene assigned. MetaNetX MNXR95241.
- H+ + N-acetylgalactosamine-1-phosphate + UTP => PPi + UDP-N-acetyl-D-galactosamine in the cytosol. MAR08368, no gene assigned. KEGG R10183; MetaNetX MNXR105031.
- UDP-N-acetyl-D-galactosamine => UDP-N-acetylglucosamine in the cytosol. MAR04159 (EC 5.1.3.7), encoded by GALE. PMID 11841944, 2820646, 656081. KEGG R00418; MetaNetX MNXR105026, MNXR105027. Closed in the default model.
- ITP + N-acetylgalactosamine => H+ + IDP + N-acetylgalactosamine-1-phosphate in the cytosol. MAR08367, no gene assigned. MetaNetX MNXR95242. Closed in the default model.
- H2O + mannose-6-phosphate + PEP => 3-deoxy-D-glycero-D-galacto-2-nonulosonic acid-9-phosphate + Pi in the cytosol. MAR08371, encoded by NANS. MetaNetX MNXR95289. Closed in the default model.
- 3-deoxy-D-glycero-D-galacto-2-nonulosonic acid-9-phosphate + H2O => 3-deoxy-D-glycero-D-galacto-2-nonulosonic acid + Pi in the cytosol. MAR08372, no gene assigned. MetaNetX MNXR100931. Closed in the default model.
- chitin-component + H2O => N-acetylglucosamine in the cytosol. MAR08375 (EC 3.2.1.14), encoded by MANSC1 or CHI3L1 or CHIT1 or CHIA. KEGG R00022; MetaNetX MNXR96717. Closed in the default model.
- chitin-component + H2O => N-acetylglucosamine in the extracellular. MAR08376 (EC 3.2.1.14), encoded by CHIA. KEGG R00022; MetaNetX MNXR96731. Closed in the default model.

Subsystem: Amino sugar and nucleotide sugar metabolism